One subsystem of AGORA2 Staphylococcus epidermidis VCU037, a genome-scale metabolic model of Staphylococcus epidermidis VCU037, version 2.01: 4 reactions and 4 genes.

1. beta-fructofuranosidase, EC 3.2.1.26
   Water + Sucrose 6-phosphate -> D-Fructose + D-Glucose 6-phosphate  (cytosol)

2. Alpha-Glucosidase, EC 3.2.1.20
   Water + Maltose -> 2 D-glucose  (cytosol)
   Genes: EQW00_RS06725 [WP_002456500.1] or SEVCU037_RS08840

3. Sucrose:sucrose 1F-beta-D-fructosyltransferase
   2 Sucrose <-> 1F-beta-D-Fructosylsucrose + D-glucose  (cytosol)
   Genes: SEVCU037_RS10285 or EQW00_RS04735 [WP_001830368.1]

4. maltose-6-phosphate hydrolase, EC 3.2.1.122
   Water + Maltose 6-phosphate -> D-Glucose 6-phosphate + D-glucose  (cytosol)

Subsystem: Starch and sucrose metabolism